A KEGG organism pathway
Organism: Alteromonas mediterranea DE1 (Prokaryotes > Bacteria > other Gammaproteobacteria > Alteromonas)
Projected from a reference pathway through KEGG orthologs, so not all of it need apply to this organism.

[Reaction sequence 1]
(1) 5-Phospho-alpha-D-ribose 1-diphosphate <=> 1-(5-Phospho-D-ribosyl)-ATP. 1-(5-Phospho-D-ribosyl)-ATP + Diphosphate <=> ATP + 5-Phospho-alpha-D-ribose 1-diphosphate (R01071, EC 2.4.2.17). Catalysed by ATP phosphoribosyltransferase: hisG (amad1_13055).
(2) 1-(5-Phospho-D-ribosyl)-ATP => Phosphoribosyl-AMP. 1-(5-Phospho-D-ribosyl)-ATP + H2O <=> Phosphoribosyl-AMP + Diphosphate (R04035, EC 3.6.1.31). Catalysed by phosphoribosyl-AMP cyclohydrolase / phosphoribosyl-ATP pyrophosphohydrolase: amad1_13090.
(3) Phosphoribosyl-AMP => 5-(5-Phospho-D-ribosylaminoformimino)-1-(5-phosphoribosyl)-imidazole-4-carboxamide. Phosphoribosyl-AMP + H2O <=> 5-(5-Phospho-D-ribosylaminoformimino)-1-(5-phosphoribosyl)-imidazole-4-carboxamide (R04037, EC 3.5.4.19). Catalysed by phosphoribosyl-AMP cyclohydrolase / phosphoribosyl-ATP pyrophosphohydrolase: amad1_13090.
(4) 5-(5-Phospho-D-ribosylaminoformimino)-1-(5-phosphoribosyl)-imidazole-4-carboxamide <=> N-(5'-Phospho-D-1'-ribulosylformimino)-5-amino-1-(5''-phospho-D-ribosyl)-4-imidazolecarboxamide (R04640, EC 5.3.1.16). Catalysed by phosphoribosylformimino-5-aminoimidazole carboxamide ribotide isomerase: amad1_13080.
(5) N-(5'-Phospho-D-1'-ribulosylformimino)-5-amino-1-(5''-phospho-D-ribosyl)-4-imidazolecarboxamide => D-erythro-1-(Imidazol-4-yl)glycerol 3-phosphate. N-(5'-Phospho-D-1'-ribulosylformimino)-5-amino-1-(5''-phospho-D-ribosyl)-4-imidazolecarboxamide + L-Glutamine <=> D-erythro-1-(Imidazol-4-yl)glycerol 3-phosphate + 1-(5'-Phosphoribosyl)-5-amino-4-imidazolecarboxamide + L-Glutamate (R04558, EC 4.3.2.10). Catalysed by imidazole glycerol-phosphate synthase subunit HisF: amad1_13085; imidazole glycerol-phosphate synthase subunit HisH: amad1_13075.
(6) D-erythro-1-(Imidazol-4-yl)glycerol 3-phosphate => 3-(Imidazol-4-yl)-2-oxopropyl phosphate. D-erythro-1-(Imidazol-4-yl)glycerol 3-phosphate <=> 3-(Imidazol-4-yl)-2-oxopropyl phosphate + H2O (R03457, EC 4.2.1.19). Catalysed by imidazoleglycerol-phosphate dehydratase / histidinol-phosphatase: amad1_13070.
(7) 3-(Imidazol-4-yl)-2-oxopropyl phosphate <=> L-Histidinol phosphate. L-Histidinol phosphate + 2-Oxoglutarate <=> 3-(Imidazol-4-yl)-2-oxopropyl phosphate + L-Glutamate (R03243, EC 2.6.1.9). Catalysed by histidinol-phosphate aminotransferase: amad1_11870, amad1_13065, amad1_16885.
(8) L-Histidinol phosphate => L-Histidinol. L-Histidinol phosphate + H2O <=> L-Histidinol + Orthophosphate (R03013, EC 3.1.3.15). Catalysed by imidazoleglycerol-phosphate dehydratase / histidinol-phosphatase: amad1_13070.
(9) L-Histidinol => L-Histidinal. L-Histidinol + NAD+ <=> L-Histidinal + NADH + H+ (R03012, EC 1.1.1.23). Catalysed by histidinol dehydrogenase: amad1_13060.
(10) L-Histidinal => L-Histidine. L-Histidinal + H2O + NAD+ <=> L-Histidine + NADH + H+ (R01163, EC 1.1.1.23). Catalysed by histidinol dehydrogenase: amad1_13060.

[Reaction sequence 2 (genes listed for only part of it)]
(1) L-Histidine => Urocanate. L-Histidine <=> Urocanate + Ammonia (R01168, EC 4.3.1.3). Catalysed by histidine ammonia-lyase: amad1_04255.
(2) Urocanate => 4-Imidazolone-5-propanoate. 4-Imidazolone-5-propanoate <=> Urocanate + H2O (R02914, EC 4.2.1.49). Catalysed by urocanate hydratase: amad1_04250.
(3) 4-Imidazolone-5-propanoate => N-Formimino-L-glutamate. 4-Imidazolone-5-propanoate + H2O <=> N-Formimino-L-glutamate (R02288, EC 3.5.2.7). Catalysed by imidazolonepropionase: amad1_04240.
(4) N-Formimino-L-glutamate => N-Formyl-L-glutamate. Reaction R02286. No gene is listed for this step.
(5) N-Formyl-L-glutamate => L-Glutamate. Reaction R00525. No gene is listed for this step.
* Alternative to steps 4-5: N-Formimino-L-glutamate => L-Glutamate. N-Formimino-L-glutamate + H2O <=> L-Glutamate + Formamide (R02285, EC 3.5.3.8). Catalysed by formiminoglutamase: amad1_04235.

[Further reactions]
* L-Glutamate + L-Cysteine => gamma-L-Glutamyl-L-cysteine. ATP + L-Glutamate + L-Cysteine <=> ADP + Orthophosphate + gamma-L-Glutamyl-L-cysteine (R00894, EC 6.3.2.2). Catalysed by glutamate---cysteine ligase: amad1_06355.
* Imidazole-4-acetaldehyde => Imidazole-4-acetate. Imidazole-4-acetaldehyde + NAD+ + H2O <=> Imidazole-4-acetate + NADH + H+ (R04065, EC 1.2.1.3). Catalysed by aldehyde dehydrogenase (NAD+): amad1_02675.
* N-Formyl-L-aspartate => L-Aspartate. N-Formyl-L-aspartate + H2O <=> Formate + L-Aspartate (R00526, EC 3.5.1.15). Catalysed by aspartoacylase: amad1_15050.

Name of this pathway: Histidine metabolism - Alteromonas mediterranea DE1
KEGG pathway amaa00340
Class: Metabolism > Amino acid metabolism

[Modules complete in this genome]
* Histidine biosynthesis, PRPP => histidine (M00026)
* Histidine degradation, histidine => N-formiminoglutamate => glutamate (M00045)
